AGORA2 Clostridium difficile R20291: genome-scale metabolic model of Clostridium difficile R20291 (version 2.01)
AGORA2 reconstructs the metabolism of human-associated microbes: drafts from KBase/ModelSEED refined with the DEMETER pipeline (Heinken et al. 2023, PMID 36658342).

The model has 1404 reactions, 1194 metabolites and 955 genes. Metabolites by compartment: cytosol 1027, extracellular space 167.

Subsystems (reactions, genes):
- Exchange/demand reaction: 193, 110
- Transport, extracellular: 179, 195
- Glycerophospholipid metabolism: 165, 20
- Fatty acid synthesis: 115, 9
- Cell wall biosynthesis: 60, 32
- Nucleotide interconversion: 53, 34
- Valine, leucine, and isoleucine metabolism: 38, 27
- Glycolysis/gluconeogenesis: 35, 46
- Vitamin B12 metabolism: 31, 24
- Folate metabolism: 28, 28
- Arginine and proline metabolism: 21, 32
- Citric acid cycle: 20, 15
- Ubiquinone and other terpenoid-quinone biosynthesis: 18, 0
- Peptide metabolism: 18, 7
- Glycine, serine, alanine, and threonine metabolism: 18, 20
- Pyruvate metabolism: 17, 24
- Butanoate metabolism: 16, 17
- Phenylalanine metabolism: 16, 16
- Pyrimidine catabolism: 16, 14
- Methionine and cysteine metabolism: 15, 17
- Terpenoid backbone biosynthesis: 15, 11
- Pentose phosphate pathway: 15, 22
- NAD metabolism: 14, 12
- Tyrosine metabolism: 12, 11
- Aminosugar metabolism: 12, 12
- Alanine and aspartate metabolism: 12, 17
- Thiamine metabolism: 12, 18
- Vitamin B2 metabolism: 12, 9
- Histidine metabolism: 12, 11
- Glyoxylate and dicarboxylate metabolism: 12, 8
- Lysine metabolism: 11, 16
- Purine catabolism: 11, 16
- CoA synthesis: 11, 10
- Purine synthesis: 11, 11
- Pyrimidine synthesis: 11, 20
- Reactions with no subsystem: 11, 16
- Starch and sucrose metabolism: 11, 15
- Glutamate metabolism: 9, 7
- Tryptophan metabolism: 9, 7
- Fructose and mannose metabolism: 9, 13
- Propanoate metabolism: 8, 6
- Fatty acid oxidation: 8, 6
- Urea cycle: 7, 5
- Pentose and glucuronate interconversions: 6, 12
- Heme synthesis: 6, 3
- Galactose metabolism: 6, 9
- Vitamin B6 metabolism: 5, 3
- Stickland reaction: 5, 0
- Glutathione metabolism: 4, 8
- Nucleotide salvage pathway: 4, 5
- Drug metabolism: 4, 3
- Cholesterol metabolism: 4, 4
- Biotin metabolism: 3, 4
- Sulfur metabolism: 3, 4
- Plant polysaccharide degradation: 3, 0
- Beta-alanine metabolism: 2, 1
- Nucleotide sugar metabolism: 2, 2
- tRNA Charging: 2, 1
- Biosynthesis of siderophore group nonribosomal peptides: 2, 2
- Benzoate degradation: 2, 2
- Nitrogen metabolism: 2, 2
- Phosphonate and phosphinate metabolism: 1, 1
- Tetrahydrobiopterin metabolism: 1, 1
- Miscellaneous: 1, 1
- Naphthalene degradation: 1, 1
- Oxidative phosphorylation: 1, 1
- Lipoate metabolism: 1, 3
- Selenoamino acid metabolism: 1, 2
- Lipopolysaccharide biosynthesis: 1, 1
- ROS detoxification: 1, 3
- Zeatin biosynthesis: 1, 1
- Others: 1, 1
- Unassigned: 1, 1

Biomass reaction biomass205: 0.0079397 10-Formyltetrahydrofolate + 0.0079397 2-Demethylmenaquinone 8 + 0.0079397 5-Methyltetrahydrofolate + 0.0079397 acyl carrier protein + 0.0018061 Peptidoglycan polymer (n subunits) + 0.0079397 Adenosylcobalamin + 0.0018061 Anteisoheptadecanoyllipoteichoic acid (n=24), linked, unsubstituted + 0.0018061 Anteisoheptadecanoyllipoteichoic acid (n=24), linked, N-acetyl-D-glucosamine + 0.0018061 Anteisoheptadecanoyllipoteichoic acid (n=24), linked, D-alanine substituted + 0.0018061 Anteisoheptadecanoyllipoteichoic acid (n=24), linked, glucose substituted + 0.26756 L-alanine + 0.0079397 S-Adenosyl-L-methionine + 0.1934 L-arginine + 0.14833 L-asparagine + 0.14833 L-aspartate + 41.2914 ATP + 0.0079397 calcium(2+) + 0.0079397 Chloride + 0.0085871 cardiolipin (tetraoctadecanoyl, n-C18:0) + 0.0085871 cardiolipin (14-methyl-hexadecanoyl, anteiso-C17) + 0.0085871 cardiolipin (15-methyl-hexadecanoyl, iso-C17) + 0.0079397 Coenzyme A + 0.0079397 Co2+ + 0.026124 CTP + 0.0079397 Cu2+ + 0.056954 L-cysteine + 0.013437 dATP + 0.013437 dCTP + 0.013437 dGTP + DNA replication + 0.013437 dTTP + 0.0079397 Flavin adenine dinucleotide oxidized + 0.0079397 Fe2+ + 0.0079397 Fe3+ + 0.26101 L-glutamine + 0.26101 L-glutamate + 0.40933 Glycine + 0.0018061 glycerol teichoic acid (n=45), linked, unsubstituted + 0.0018061 glycerol teichoic acid (n=45), linked, D-ala substituted + 0.0018061 glycerol teichoic acid (n=45), linked, glucose substituted + 0.0079397 Reduced glutathione + 0.042403 GTP + 37.16 Water + 0.081948 L-histidine + 0.0018061 Isoheptadecanoyllipoteichoic acid (n=24), linked, unsubstituted + 0.0018061 Isoheptadecanoyllipoteichoic acid (n=24), linked, N-acetyl-D-glucosamine + 0.0018061 Isoheptadecanoyllipoteichoic acid (n=24), linked, D-alanine substituted + 0.0018061 Isoheptadecanoyllipoteichoic acid (n=24), linked, glucose substituted + 0.27043 L-isoleucine + 0.0079397 potassium + 0.34746 L-leucine + 0.3237 L-lysine + 0.1135 L-methionine + 0.0079397 magnesium + 0.0079397 Mn2+ + 0.0079397 Menaquinone 8 + 0.0079397 Nicotinamide adenine dinucleotide + 0.0079397 Nicotinamide adenine dinucleotide phosphate + 0.0085871 phosphatidylethanolamine (dioctadecanoyl, n-C18:0) + 0.0085871 Phosphatidylethanolamine (14-methyl-hexadecanoyl, anteiso-C17) + 0.0085871 Phosphatidylethanolamine (15-methyl-hexadecanoyl, iso-C17) + 0.0085871 Phosphatidylglycerol (dioctadecanoyl, n-C18:0) + 0.0085871 Phosphatidylglycerol (14-methyl-hexadecanoyl, anteiso-C17) + 0.0085871 Phosphatidylglycerol (15-methyl-hexadecanoyl, iso-C17) + 0.17619 L-phenylalanine + 0.0079397 Protoheme + 0.16103 L-proline + Protein biosynthesis + 0.0079397 Putrescine + 0.0079397 Pyridoxal 5-phosphate + 0.0079397 Ubiquinone-8 + 0.0079397 Riboflavin + RNA transcription + 0.21675 L-serine + 0.0079397 Siroheme + 0.0079397 sulfate + 0.0079397 Spermidine + 0.0018061 Stearoyllipoteichoic acid (n=24), linked, unsubstituted + 0.0018061 Stearoyllipoteichoic acid (n=24), linked, N-acetyl-D-glucosamine + 0.0018061 Stearoyllipoteichoic acid (n=24), linked, D-alanine substituted + 0.0018061 Stearoyllipoteichoic acid (n=24), linked, glucose substituted + 0.0018061 minor teichoic acid (acetylgalactosamine glucose phosphate, n=30) + 0.001806 teichuronic acid (GlcA + GalNac, 45 repeating unit) + 0.0079397 5,6,7,8-Tetrahydrofolate + 0.0079397 Thiamine diphosphate + 0.18684 L-threonine + 0.054496 L-tryptophan + 0.11104 L-tyrosine + 0.0018061 Undecaprenyl diphosphate + 0.001806 UDP-D-glucuronate + 0.028225 UTP + 0.30772 L-valine + 0.0079397 Zinc => 0.0072242 Peptidoglycan polymer (n-1 subunits) + 41.257 ADP + 0.0079397 apoprotein + Produced biomass + 0.0079397 Cobinamide + 0.0079397 5,6-Dimethylbenzimidazole + 41.257 proton + 41.2491 hydrogenphosphate + 0.18489 Diphosphate